One subsystem of AGORA2 Staphylococcus aureus M1521, a genome-scale metabolic model of Staphylococcus aureus M1521, version 2.01: 10 reactions and 9 genes.

1. 5aizc decarboxylase, EC 4.1.1.21
   5-amino-1-(5-phospho-D-ribosyl)imidazole-4-carboxylate + proton -> 5-amino-1-(5-phospho-D-ribosyl)imidazole + Carbon dioxide  (cytosol)
   Genes: (UEE_RS06860 and UEE_RS06865) or UEE_RS06865 or UEE_RS06860

2. adenosine hydrolase, EC 3.2.2.8
   Adenosine + Water -> Adenine + D-ribose  (cytosol)
   Genes: UEE_RS16610

3. Purine-Nucleoside Phosphorylase (Deoxyadenosine), EC 2.4.2.1
   2-deoxyadenosine + hydrogenphosphate <-> 2-Deoxy-D-ribose 1-phosphate + Adenine  (cytosol)
   Genes: UEE_RS16090 or UEE_RS12680

4. Purine-Nucleoside Phosphorylase (Deoxyguanosine), EC 2.4.2.1, 2.4.2.4
   Deoxyguanosine + hydrogenphosphate <-> 2-Deoxy-D-ribose 1-phosphate + Guanine  (cytosol)
   Genes: UEE_RS16090 or UEE_RS12680

5. Purine-Nucleoside Phosphorylase (Deoxyinosine), EC 2.4.2.1, 2.4.2.4
   Deoxyinosine + hydrogenphosphate <-> 2-Deoxy-D-ribose 1-phosphate + Hypoxanthine  (cytosol)
   Genes: UEE_RS12680 or UEE_RS16090

6. Purine-Nucleoside Phosphorylase (Inosine), EC 2.4.2.1, 2.4.2.15
   Inosine + hydrogenphosphate <-> Hypoxanthine + alpha-D-Ribose 1-phosphate  (cytosol)
   Genes: UEE_RS16090 or UEE_RS12680

7. Purine-Nucleoside Phosphorylase (Guanosine), EC 2.4.2.1, 2.4.2.15
   Guanosine + hydrogenphosphate <-> Guanine + alpha-D-Ribose 1-phosphate  (cytosol)
   Genes: UEE_RS16090 or UEE_RS12680

8. 5-Nucleotidase (IMP), EC 3.1.3.5, 3.1.3.99
   Water + IMP -> Inosine + hydrogenphosphate  (cytosol)
   Genes: UEE_RS15620

9. xanthine phosphoribosyltransferase, EC 2.4.2.22, 2.4.2.8
   5-Phospho-alpha-D-ribose 1-diphosphate + Xanthine -> Diphosphate + Xanthosine 5-phosphate  (cytosol)
   Genes: 1158499.3.2652.peg

10. Xanthine phosphoribosyltransferase, reversible, EC 2.4.2.22, 2.4.2.8
   Diphosphate + Xanthosine 5-phosphate <-> 5-Phospho-alpha-D-ribose 1-diphosphate + Xanthine  (cytosol)
   Genes: UEE_RS17805 or UEE_RS17305

Genes: UEE_RS06860, UEE_RS06865, UEE_RS16610, UEE_RS15620, UEE_RS16090, UEE_RS12680, 1158499.3.2652.peg, UEE_RS17805, UEE_RS17305

Subsystem: Purine catabolism